Metabolic pathways - Desulfosarcina ovata subsp. sediminis (part 8 of 8)
KEGG pathway dov01100
Organism: Desulfosarcina ovata subsp. sediminis (Prokaryotes > Bacteria > Thermodesulfobacteriota > Desulfosarcina)
Derived from the reference map by orthology, which does not show that the pathway is active here.

Further reactions
- L-Glutamate 5-semialdehyde <=> L-Glutamate. L-Glutamate 5-semialdehyde + NAD+ + H2O <=> L-Glutamate + NADH + H+ (R00245, EC 1.2.1.88). Catalysed by 1-pyrroline-5-carboxylate dehydrogenase: pruA.
- 3'-Phosphoadenylyl sulfate <=> Adenylyl sulfate. 3'-Phosphoadenylyl sulfate + H2O <=> Adenylyl sulfate + Orthophosphate (R00508, EC 3.1.3.7). Catalysed by 3'(2'), 5'-bisphosphate nucleotidase: DSCO28_51600; bifunctional oligoribonuclease and PAP phosphatase NrnA: DSCO28_57150.
- sn-Glycerol 3-phosphate <=> Glycerone phosphate. sn-Glycerol 3-phosphate + NAD+ <=> Glycerone phosphate + NADH + H+ (R00842, EC 1.1.1.94). Catalysed by glycerol-3-phosphate dehydrogenase (NAD(P)+): gpsA (DSCO28_10720).
- sn-Glycerol 3-phosphate <=> Glycerone phosphate. sn-Glycerol 3-phosphate + NADP+ <=> Glycerone phosphate + NADPH + H+ (R00844, EC 1.1.1.94). Catalysed by glycerol-3-phosphate dehydrogenase (NAD(P)+): gpsA.
- sn-Glycerol 3-phosphate <=> Glycerol. ATP + Glycerol <=> ADP + sn-Glycerol 3-phosphate (R00847, EC 2.7.1.30). Catalysed by glycerol kinase: glpK (DSCO28_40890).
- sn-Glycerol 3-phosphate <=> Glycerone phosphate. sn-Glycerol 3-phosphate + FAD <=> Glycerone phosphate + FADH2 (R00848, EC 1.1.5.3). Catalysed by glycerol-3-phosphate dehydrogenase: glpA (DSCO28_68880).
- sn-Glycerol 3-phosphate <=> 1-Acyl-sn-glycerol 3-phosphate. Acyl phosphate + sn-Glycerol 3-phosphate <=> 1-Acyl-sn-glycerol 3-phosphate + Orthophosphate (R12241, EC 2.3.1.275). Catalysed by acyl phosphate:glycerol-3-phosphate acyltransferase: plsY (DSCO28_31720).
- 1-Organyl-2-lyso-sn-glycero-3-phosphocholine <=> 1-Radyl-2-acyl-sn-glycero-3-phosphocholine. 1-Radyl-2-acyl-sn-glycero-3-phosphocholine + H2O <=> 1-Organyl-2-lyso-sn-glycero-3-phosphocholine + Carboxylate (R07387, EC 3.1.1.4). Catalysed by phospholipase A1/A2: DSCO28_14900, DSCO28_32560, DSCO28_49310.
- 1,2-Diacyl-sn-glycerol <=> 1,2-Diacyl-3-alpha-D-glucosyl-sn-glycerol. UDP-glucose + 1,2-Diacyl-sn-glycerol <=> UDP + 1,2-Diacyl-3-alpha-D-glucosyl-sn-glycerol (R10850, EC 2.4.1.337). Catalysed by 1,2-diacylglycerol 3-alpha-glucosyltransferase: DSCO28_72490.
- 4-Deoxy-L-threo-hex-4-enopyranuronate <=> 5-Dehydro-4-deoxy-D-glucuronate (R13196, EC 4.2.99.25). Catalysed by unsaturated pyranuronate lyase: DSCO28_13080, DSCO28_19990.
- CDP-diacylglycerol <=> Phosphatidylglycerophosphate. CDP-diacylglycerol + sn-Glycerol 3-phosphate <=> CMP + Phosphatidylglycerophosphate (R01801, EC 2.7.8.5). Catalysed by CDP-diacylglycerol---glycerol-3-phosphate 3-phosphatidyltransferase: pgsA (DSCO28_23060).
- Phosphatidylglycerophosphate <=> Phosphatidylglycerol. Phosphatidylglycerophosphate + H2O <=> Phosphatidylglycerol + Orthophosphate (R02029, EC 3.1.3.27). Catalysed by phosphatidylglycerophosphatase A: pgpA (DSCO28_00620).
- Cardiolipin <=> Phosphatidylglycerol. 2 Phosphatidylglycerol <=> Cardiolipin + Glycerol (R07390, EC 2.7.8.-). Catalysed by cardiolipin synthase A/B: clsB_1 (DSCO28_37140), clsB_2 (DSCO28_37730), clsA (DSCO28_42330).
- D-Glucose 6-phosphate <=> D-Fructose 6-phosphate (R00771, EC 5.3.1.9). Catalysed by glucose-6-phosphate isomerase: pgi.
- D-Glucose 6-phosphate <=> 1D-myo-Inositol 3-phosphate (R07324, EC 5.5.1.4). Catalysed by myo-inositol-1-phosphate synthase: DSCO28_33910.
- D-Ornithine <=> 5-Amino-2-oxopentanoic acid. D-Ornithine + 2-Oxo acid <=> 5-Amino-2-oxopentanoic acid + D-Amino acid (R02459, EC 2.6.1.21). Catalysed by D-alanine transaminase: DSCO28_62360.
- Glutathione <=> Cys-Gly. Glutathione + H2O <=> Cys-Gly + L-Glutamate (R00494, EC 3.4.19.13). Catalysed by gamma-glutamyltranspeptidase / glutathione hydrolase: ggtA (DSCO28_26420).
- Cys-Gly <=> Glycine + L-Cysteine. Cys-Gly + H2O <=> L-Cysteine + Glycine (R00899, EC 3.4.11.1, 3.4.13.-). Catalysed by leucyl aminopeptidase: pepA (DSCO28_11360); dipeptidase D: DSCO28_12670.
- Glutathione <=> (5-L-Glutamyl)-L-amino acid. Glutathione + L-Amino acid <=> Cys-Gly + (5-L-Glutamyl)-L-amino acid (R01262, EC 2.3.2.2). Catalysed by gamma-glutamyltranspeptidase / glutathione hydrolase: ggtA.
- R-S-Glutathione <=> R-S-Cysteinylglycine. R-S-Glutathione + H2O <=> R-S-Cysteinylglycine + L-Glutamate (R03916, EC 2.3.2.2). Catalysed by gamma-glutamyltranspeptidase / glutathione hydrolase: ggtA.
- R-S-Cysteinylglycine <=> S-Substituted L-cysteine. R-S-Cysteinylglycine + H2O <=> S-Substituted L-cysteine + Glycine (R04951, EC 3.4.11.1, 3.4.13.-). Catalysed by leucyl aminopeptidase: pepA; dipeptidase D: DSCO28_12670.
- Glutathione disulfide <=> Glutathione. 2 Glutathione + NADP+ <=> Glutathione disulfide + NADPH + H+ (R00115, EC 1.8.1.7). Catalysed by glutathione reductase (NADPH): DSCO28_38570.
- Tetrathionate <=> Thiosulfate. Tetrathionate + 2 e- <=> 2 Thiosulfate (R10150). Catalysed by tetrathionate reductase subunit B: ttrB (DSCO28_30850).
- Nitroalkane <=> Nitrite. Ethylnitronate + Oxygen + Reduced FMN <=> Acetaldehyde + Nitrite + FMN + H2O (R00025, EC 1.13.12.16). Catalysed by nitronate monooxygenase: DSCO28_69130.
- (R)-Malate <=> Pyruvate. (R)-Malate + NAD+ <=> Pyruvate + CO2 + NADH + H+ (R00215, EC 1.1.1.83). Catalysed by tartrate dehydrogenase/decarboxylase / D-malate dehydrogenase: DSCO28_57860.
- Trithionate <=> HSO3-. Trithionate + HO- + NAD+ + 2 H2O <=> 3 HSO3- + NADH + H+ (R00295, EC 1.8.1.22). Catalysed by dissimilatory sulfite reductase alpha subunit: dsvA; dissimilatory sulfite reductase beta subunit: dsvB.
- L-Asparagine <=> L-Aspartate. ATP + L-Aspartate + Ammonia <=> AMP + Diphosphate + L-Asparagine (R00483, EC 6.3.1.1). Catalysed by aspartate--ammonia ligase: asnA (DSCO28_32020).
- L-Asparagine <=> L-Aspartate. L-Asparagine + H2O <=> L-Aspartate + Ammonia (R00485, EC 3.5.1.1). Catalysed by L-asparaginase: ansB (DSCO28_53090).
- L-Asparagine <=> L-Aspartate. ATP + L-Aspartate + L-Glutamine + H2O <=> AMP + Diphosphate + L-Asparagine + L-Glutamate (R00578, EC 6.3.5.4). Catalysed by asparagine synthase (glutamine-hydrolysing): asnB (DSCO28_18000).
- ITP <=> IMP. ITP + H2O <=> IMP + Diphosphate (R00720, EC 3.6.1.66). Catalysed by XTP/dITP diphosphohydrolase: DSCO28_40220; nucleoside triphosphate diphosphatase: DSCO28_11850.
- ITP <=> IDP. ATP + IDP <=> ADP + ITP (R00722, EC 2.7.4.6). Catalysed by nucleoside-diphosphate kinase: ndk.
- Ethanol <=> Acetaldehyde. Ethanol + NAD+ <=> Acetaldehyde + NADH + H+ (R00754, EC 1.1.1.1). Catalysed by alcohol dehydrogenase, propanol-preferring: DSCO28_52770; alcohol dehydrogenase: DSCO28_62930.
- Sucrose 6'-phosphate <=> UDP-glucose. UDP-glucose + D-Fructose 6-phosphate <=> UDP + Sucrose 6'-phosphate (R00766, EC 2.4.1.14). Catalysed by sucrose-phosphate synthase: sps (DSCO28_19360).
- D-Sorbitol <=> D-Fructose. D-Sorbitol + NAD+ <=> D-Fructose + NADH + H+ (R00875, EC 1.1.1.14). Catalysed by L-iditol 2-dehydrogenase: DSCO28_04790.
- Dolichyl phosphate D-mannose <=> GDP-mannose + Dolichyl phosphate. GDP-mannose + Dolichyl phosphate <=> GDP + Dolichyl phosphate D-mannose (R01009, EC 2.4.1.83). Catalysed by dolichol-phosphate mannosyltransferase: DSCO28_00810.
- ADP-ribose <=> D-Ribose 5-phosphate. ADP-ribose + H2O <=> AMP + D-Ribose 5-phosphate (R01054, EC 3.6.1.13, 3.6.1.-). Catalysed by ADP-ribose diphosphatase: nudF (DSCO28_06280), DSCO28_23580.
- 5-Methylcytosine <=> Thymine. 5-Methylcytosine + H2O <=> Thymine + Ammonia (R01411, EC 3.5.4.1). Catalysed by cytosine/creatinine deaminase: codA1.
- Cob(I)alamin <=> Cobamide coenzyme. ATP + Cob(I)alamin <=> Triphosphate + Cobamide coenzyme (R01492, EC 2.5.1.17). Catalysed by cob(I)alamin adenosyltransferase: DSCO28_59390; cob(I)alamin adenosyltransferase: DSCO28_31480.
- Deoxycytidine <=> dCMP. dCMP + H2O <=> Deoxycytidine + Orthophosphate (R01664, EC 3.1.3.5). Catalysed by 5'-nucleotidase: DSCO28_55800; 5'-nucleotidase: DSCO28_65500; 5'/3'-nucleotidase: surE_1, surE_2; 5'-nucleotidase / UDP-sugar diphosphatase: DSCO28_56140.
- Pyridoxal <=> Pyridoxamine. Pyridoxamine + H2O + Oxygen <=> Pyridoxal + Ammonia + Hydrogen peroxide (R01710, EC 1.4.3.5). Catalysed by pyridoxamine 5'-phosphate oxidase: DSCO28_51370.
- Pyridoxal <=> Pyridoxine. Pyridoxine + Oxygen <=> Pyridoxal + Hydrogen peroxide (R01711, EC 1.4.3.5). Catalysed by pyridoxamine 5'-phosphate oxidase: DSCO28_51370.
- (R)-S-Lactoylglutathione <=> (R)-Lactate. (R)-S-Lactoylglutathione + H2O <=> Glutathione + (R)-Lactate (R01736, EC 3.1.2.6). Catalysed by hydroxyacylglutathione hydrolase: gloB (DSCO28_35290), ycbL (DSCO28_49810), DSCO28_50280.
- Imidazole-4-acetaldehyde <=> Imidazole-4-acetate. Imidazole-4-acetaldehyde + NAD+ + H2O <=> Imidazole-4-acetate + NADH + H+ (R04065, EC 1.2.1.3). Catalysed by aldehyde dehydrogenase (NAD+): DSCO28_43750.
- N-Methylhistamine <=> Methylimidazole acetaldehyde. N-Methylhistamine + H2O + Oxygen <=> Methylimidazole acetaldehyde + Ammonia + Hydrogen peroxide (R04674, EC 1.4.3.4). Catalysed by monoamine oxidase: DSCO28_56820.
- Arachidonate <=> Phosphatidylcholine. Phosphatidylcholine + H2O <=> 1-Acyl-sn-glycero-3-phosphocholine + Arachidonate (R01317, EC 3.1.1.4). Catalysed by phospholipase A1/A2: DSCO28_14900, DSCO28_32560, DSCO28_49310.
- Nicotinamide-beta-riboside <=> Nicotinamide. Nicotinamide-beta-riboside + Orthophosphate <=> Nicotinamide + alpha-D-Ribose 1-phosphate (R02294, EC 2.4.2.1). Catalysed by purine-nucleoside phosphorylase: deoD.
- Nicotinamide-beta-riboside <=> Nicotinamide D-ribonucleotide. Nicotinamide D-ribonucleotide + H2O <=> Nicotinamide-beta-riboside + Orthophosphate (R02323, EC 3.1.3.5). Catalysed by 5'-nucleotidase: DSCO28_55800; 5'-nucleotidase: DSCO28_65500; 5'/3'-nucleotidase: surE_1, surE_2; 5'-nucleotidase / UDP-sugar diphosphatase: DSCO28_56140.
- Nicotinamide D-ribonucleotide <=> NAD+. NAD+ + H2O <=> AMP + Nicotinamide D-ribonucleotide (R00103, EC 3.6.1.22, 3.6.1.9). Catalysed by NAD+ diphosphatase: DSCO28_26630; nucleoside triphosphate diphosphatase: DSCO28_11850.
- Nicotinamide D-ribonucleotide <=> NAD+. ATP + Nicotinamide D-ribonucleotide <=> Diphosphate + NAD+ (R00137, EC 2.7.7.18). Catalysed by nicotinate-nucleotide adenylyltransferase: nadD.
- L-Rhamnose <=> L-Rhamnulose (R02437, EC 5.3.1.14). Catalysed by L-rhamnose isomerase: rhaA (DSCO28_61500).
- L-Rhamnulose <=> L-Rhamnulose 1-phosphate. ATP + L-Rhamnulose <=> ADP + L-Rhamnulose 1-phosphate (R03014, EC 2.7.1.5). Catalysed by rhamnulokinase: rhaB.
- L-Rhamnulose 1-phosphate <=> Glycerone phosphate. L-Rhamnulose 1-phosphate <=> Glycerone phosphate + (S)-Lactaldehyde (R02263, EC 4.1.2.19). Catalysed by rhamnulose-1-phosphate aldolase: rhaD.
- Deoxyuridine <=> dUMP. dUMP + H2O <=> Deoxyuridine + Orthophosphate (R02102, EC 3.1.3.5). Catalysed by 5'-nucleotidase: DSCO28_55800; 5'-nucleotidase: DSCO28_65500; 5'/3'-nucleotidase: surE_1, surE_2; 5'-nucleotidase / UDP-sugar diphosphatase: DSCO28_56140.
- Deoxyuridine <=> Uracil. Deoxyuridine + Orthophosphate <=> Uracil + 2-Deoxy-D-ribose 1-phosphate (R02484, EC 2.4.2.1). Catalysed by purine-nucleoside phosphorylase: deoD.
- beta-D-Fructose 6-phosphate <=> alpha-D-Glucose 6-phosphate. alpha-D-Glucose 6-phosphate <=> beta-D-Fructose 6-phosphate (R02740, EC 5.3.1.9). Catalysed by glucose-6-phosphate isomerase: pgi.
- 3-Oxoacyl-[acyl-carrier protein] <=> (3R)-3-Hydroxyacyl-[acyl-carrier protein]. (3R)-3-Hydroxyacyl-[acyl-carrier protein] + NADP+ <=> 3-Oxoacyl-[acyl-carrier protein] + NADPH + H+ (R02767, EC 1.1.1.100). Catalysed by 3-oxoacyl-[acyl-carrier protein] reductase: DSCO28_15590, fabG_4, fabG_5, DSCO28_49930, fabG_7.
- (3R)-3-Hydroxyacyl-[acyl-carrier protein] <=> trans-2,3-Dehydroacyl-[acyl-carrier protein]. (3R)-3-Hydroxyacyl-[acyl-carrier protein] <=> trans-2,3-Dehydroacyl-[acyl-carrier protein] + H2O (R10208, EC 4.2.1.59). Catalysed by 3-hydroxyacyl-[acyl-carrier-protein] dehydratase: fabZ, DSCO28_21750.
- UDP-N-acetylmuramoyl-L-alanine <=> UDP-N-acetylmuramoyl-L-alanyl-D-glutamate. ATP + UDP-N-acetylmuramoyl-L-alanine + D-Glutamate <=> ADP + Orthophosphate + UDP-N-acetylmuramoyl-L-alanyl-D-glutamate (R02783, EC 6.3.2.9). Catalysed by UDP-N-acetylmuramoylalanine--D-glutamate ligase: murD (DSCO28_35210).
- UDP-N-acetylmuramoyl-L-alanyl-gamma-D-glutamyl-L-lysine <=> UDPMurNAc(oyl-L-Ala-D-gamma-Glu-L-Lys-D-Ala-D-Ala). ATP + UDP-N-acetylmuramoyl-L-alanyl-gamma-D-glutamyl-L-lysine + D-Alanyl-D-alanine <=> ADP + Orthophosphate + UDPMurNAc(oyl-L-Ala-D-gamma-Glu-L-Lys-D-Ala-D-Ala) (R04573, EC 6.3.2.10). Catalysed by UDP-N-acetylmuramoyl-tripeptide--D-alanyl-D-alanine ligase: murF.
- UDPMurNAc(oyl-L-Ala-D-gamma-Glu-L-Lys-D-Ala-D-Ala) <=> MurAc(oyl-L-Ala-D-gamma-Glu-L-Lys-D-Ala-D-Ala)-diphospho-undecaprenol. UDPMurNAc(oyl-L-Ala-D-gamma-Glu-L-Lys-D-Ala-D-Ala) + di-trans,poly-cis-Undecaprenyl phosphate <=> UMP + MurAc(oyl-L-Ala-D-gamma-Glu-L-Lys-D-Ala-D-Ala)-diphospho-undecaprenol (R05629, EC 2.7.8.13). Catalysed by phospho-N-acetylmuramoyl-pentapeptide-transferase: mraY.
- MurAc(oyl-L-Ala-D-gamma-Glu-L-Lys-D-Ala-D-Ala)-diphospho-undecaprenol <=> Undecaprenyl-diphospho-N-acetylmuramoyl-(N-acetylglucosamine)-L-alanyl-gamma-D-glutamyl-L-lysyl-D-alanyl-D-alanine. MurAc(oyl-L-Ala-D-gamma-Glu-L-Lys-D-Ala-D-Ala)-diphospho-undecaprenol + UDP-N-acetyl-alpha-D-glucosamine <=> Undecaprenyl-diphospho-N-acetylmuramoyl-(N-acetylglucosamine)-L-alanyl-gamma-D-glutamyl-L-lysyl-D-alanyl-D-alanine + UDP (R05662, EC 2.4.1.227). Catalysed by UDP-N-acetylglucosamine--N-acetylmuramyl-(pentapeptide) pyrophosphoryl-undecaprenol N-acetylglucosamine transferase: murG.
- XTP <=> Xanthosine 5'-phosphate. XTP + H2O <=> Xanthosine 5'-phosphate + Diphosphate (R02720, EC 3.6.1.66). Catalysed by XTP/dITP diphosphohydrolase: DSCO28_40220.
- 5-Hydroxyindoleacetaldehyde <=> Serotonin. Serotonin + H2O + Oxygen <=> 5-Hydroxyindoleacetaldehyde + Ammonia + Hydrogen peroxide (R02908, EC 1.4.3.4). Catalysed by monoamine oxidase: DSCO28_56820.
- Pantetheine <=> Pantetheine 4'-phosphate. ATP + Pantetheine <=> ADP + Pantetheine 4'-phosphate (R02971, EC 2.7.1.33). Catalysed by type III pantothenate kinase: coaX_1, coaX_2.
- Reduced coenzyme F420 <=> Coenzyme F420. Coenzyme F420 + Hydrogen <=> Reduced coenzyme F420 (R03025, EC 1.12.98.1). Catalysed by coenzyme F420 hydrogenase subunit beta: DSCO28_47620.
- UDP-N-acetylmuramoyl-L-alanine <=> UDP-N-acetylmuramate. ATP + UDP-N-acetylmuramate + L-Alanine <=> ADP + Orthophosphate + UDP-N-acetylmuramoyl-L-alanine (R03193, EC 6.3.2.8). Catalysed by UDP-N-acetylmuramate--alanine ligase: murC (DSCO28_35180).
- 4-Trimethylammoniobutanal <=> 4-Trimethylammoniobutanoate. 4-Trimethylammoniobutanal + NAD+ + H2O <=> 4-Trimethylammoniobutanoate + NADH + H+ (R03283, EC 1.2.1.3). Catalysed by aldehyde dehydrogenase (NAD+): DSCO28_43750.
- 2-Carboxy-2,5-dihydro-5-oxofuran-2-acetate <=> 2-Oxo-2,3-dihydrofuran-5-acetate. 2-Carboxy-2,5-dihydro-5-oxofuran-2-acetate <=> 2-Oxo-2,3-dihydrofuran-5-acetate + CO2 (R03470, EC 4.1.1.44). Catalysed by 4-carboxymuconolactone decarboxylase: DSCO28_61380.
- 3'-AMP <=> Adenosine. 3'-AMP + H2O <=> Adenosine + Orthophosphate (R01562, EC 3.1.3.6). Catalysed by 5'/3'-nucleotidase: surE_1, surE_2.
- 3'-UMP <=> Uridine. 3'-UMP + H2O <=> Uridine + Orthophosphate (R01877, EC 3.1.3.6). Catalysed by 5'/3'-nucleotidase: surE_1, surE_2.
- Carbamate <=> Carbamoyl phosphate. ATP + Carbamate <=> ADP + Carbamoyl phosphate (R01395, EC 2.7.2.2, 6.3.5.5). Catalysed by carbamate kinase: cpkA; carbamoyl-phosphate synthase large subunit: DSCO28_11160, carB; carbamoyl-phosphate synthase small subunit: carA.
- D-Allose 6-phosphate <=> D-Allulose 6-phosphate (R09030, EC 5.3.1.6). Catalysed by ribose 5-phosphate isomerase B: rpiB.
- Hydrogen selenide <=> Selenophosphoric acid. ATP + Hydrogen selenide + H2O <=> AMP + Selenophosphoric acid + Orthophosphate (R03595, EC 2.7.9.3). Catalysed by selenide, water dikinase: selD (DSCO28_48950).
- Selenophosphoric acid <=> L-Selenocysteinyl-tRNA(Sec). L-Seryl-tRNA(Sec) + Selenophosphoric acid <=> L-Selenocysteinyl-tRNA(Sec) + Orthophosphate (R08219, EC 2.9.1.1). Catalysed by L-seryl-tRNA(Ser) seleniumtransferase: selA (DSCO28_30680).
- Linoleate <=> Phosphatidylcholine. Phosphatidylcholine + H2O <=> 1-Acyl-sn-glycero-3-phosphocholine + Linoleate (R07064, EC 3.1.1.4). Catalysed by phospholipase A1/A2: DSCO28_14900, DSCO28_32560, DSCO28_49310.
- Glutaminyl-tRNA <=> L-Glutamine. ATP + L-Glutamine + tRNA(Gln) <=> AMP + Diphosphate + Glutaminyl-tRNA (R03652, EC 6.1.1.18). Catalysed by glutaminyl-tRNA synthetase: glnS (DSCO28_41430).
- Aminoacetone <=> Methylglyoxal. Aminoacetone + H2O + Oxygen <=> Methylglyoxal + Ammonia + Hydrogen peroxide (R02529, EC 1.4.3.4). Catalysed by monoamine oxidase: DSCO28_56820.
- Phylloquinone <=> Phylloquinol. Phylloquinone + NADH + H+ <=> Phylloquinol + NAD+ (R03816, EC 1.6.5.2). Catalysed by NAD(P)H dehydrogenase (quinone): DSCO28_31780.
- Glutaminyl-tRNA <=> L-Glutamyl-tRNA(Gln). Glutaminyl-tRNA + L-Glutamate + Orthophosphate + ADP <=> L-Glutamyl-tRNA(Gln) + L-Glutamine + ATP + H2O (R03905, EC 6.3.5.7). Catalysed by aspartyl-tRNA(Asn)/glutamyl-tRNA(Gln) amidotransferase subunit A: DSCO28_52090; aspartyl-tRNA(Asn)/glutamyl-tRNA(Gln) amidotransferase subunit B: gatB (DSCO28_50000); aspartyl-tRNA(Asn)/glutamyl-tRNA(Gln) amidotransferase subunit C: gatC (DSCO28_41160).
- 3'-CMP <=> Cytidine. 3'-CMP + H2O <=> Cytidine + Orthophosphate (R02370, EC 3.1.3.6). Catalysed by 5'/3'-nucleotidase: surE_1, surE_2.
- 2-Hydroxyglutarate <=> 2-Hydroxyglutaryl-CoA. Acetyl-CoA + 2-Hydroxyglutarate <=> Acetate + 2-Hydroxyglutaryl-CoA (R04000, EC 2.8.3.12). Catalysed by glutaconate CoA-transferase, subunit B: DSCO28_17840, DSCO28_22600.
- 2-Methylbut-2-enoyl-CoA <=> (S)-2-Methylbutanoyl-CoA. (S)-2-Methylbutanoyl-CoA + Acceptor <=> 2-Methylbut-2-enoyl-CoA + Reduced acceptor (R03172, EC 1.3.8.5). Catalysed by short-chain 2-methylacyl-CoA dehydrogenase: acdA.
- 5-Hydroxyindoleacetaldehyde <=> 5-Hydroxyindoleacetate. 5-Hydroxyindoleacetaldehyde + NAD+ + H2O <=> 5-Hydroxyindoleacetate + H+ + NADH (R04903, EC 1.2.1.3). Catalysed by aldehyde dehydrogenase (NAD+): DSCO28_43750.
- 5-Hydroxykynurenamine <=> 4,6-Dihydroxyquinoline. 5-Hydroxykynurenamine + H2O + Oxygen <=> 4,6-Dihydroxyquinoline + Ammonia + Hydrogen peroxide + H2O (R04908, EC 1.4.3.4). Catalysed by monoamine oxidase: DSCO28_56820.
- L-Selenocystathionine <=> Selenohomocysteine. L-Selenocystathionine + H2O <=> Selenohomocysteine + Ammonia + Pyruvate (R04941, EC 4.4.1.13). Catalysed by cysteine-S-conjugate beta-lyase: DSCO28_51390.
- Selenohomocysteine <=> L-Selenomethionine. Selenohomocysteine + 5-Methyltetrahydropteroyltri-L-glutamate <=> L-Selenomethionine + Tetrahydropteroyltri-L-glutamate (R09365, EC 2.1.1.13). Catalysed by 5-methyltetrahydrofolate--homocysteine methyltransferase: DSCO28_34280.
- L-Selenomethionine <=> Methaneselenol. L-Selenomethionine + H2O <=> Methaneselenol + Ammonia + 2-Oxobutanoate (R04770, EC 4.4.1.11). Catalysed by methionine-gamma-lyase: DSCO28_06770.
- L-Selenomethionine <=> Selenomethionyl-tRNA(Met). ATP + L-Selenomethionine + tRNA(Met) <=> AMP + Diphosphate + Selenomethionyl-tRNA(Met) (R04773, EC 6.1.1.10). Catalysed by methionyl-tRNA synthetase: metG (DSCO28_27090).
- Guanosine 3'-phosphate <=> Guanosine. Guanosine 3'-phosphate + H2O <=> Guanosine + Orthophosphate (R02148, EC 3.1.3.6). Catalysed by 5'/3'-nucleotidase: surE_1, surE_2.
- trans-3-Chloroacrylic acid <=> trans-3-Chloroallyl aldehyde. trans-3-Chloroallyl aldehyde + H2O <=> trans-3-Chloroacrylic acid + 2 H+ (R05237, EC 1.2.1.3). Catalysed by aldehyde dehydrogenase (NAD+): DSCO28_43750.
- trans-3-Chloroallyl aldehyde <=> trans-3-Chloro-2-propene-1-ol. trans-3-Chloro-2-propene-1-ol + NAD+ <=> trans-3-Chloroallyl aldehyde + NADH + H+ (R05233, EC 1.1.1.1). Catalysed by alcohol dehydrogenase, propanol-preferring: DSCO28_52770; alcohol dehydrogenase: DSCO28_62930.
- cis-3-Chloroacrylic acid <=> cis-3-Chloroallyl aldehyde. cis-3-Chloroallyl aldehyde + H2O <=> cis-3-Chloroacrylic acid + 2 H+ (R05238, EC 1.2.1.3). Catalysed by aldehyde dehydrogenase (NAD+): DSCO28_43750.
- cis-3-Chloroallyl aldehyde <=> cis-3-Chloro-2-propene-1-ol. cis-3-Chloro-2-propene-1-ol + NAD+ <=> cis-3-Chloroallyl aldehyde + NADH + H+ (R05234, EC 1.1.1.1). Catalysed by alcohol dehydrogenase, propanol-preferring: DSCO28_52770; alcohol dehydrogenase: DSCO28_62930.
- Chloroacetic acid <=> Chloroacetaldehyde. Chloroacetaldehyde + NAD+ + H2O <=> Chloroacetic acid + NADH + H+ (R05286, EC 1.2.1.3). Catalysed by aldehyde dehydrogenase (NAD+): DSCO28_43750.
- Cobalt-precorrin 3 <=> Cobalt-precorrin 4. Cobalt-precorrin 3 + S-Adenosyl-L-methionine <=> Cobalt-precorrin 4 + S-Adenosyl-L-homocysteine (R05809, EC 2.1.1.131). Catalysed by precorrin-3B C17-methyltransferase / cobalt-factor III methyltransferase: DSCO28_10560.
- L-Allothreonine <=> Glycine. L-Allothreonine <=> Glycine + Acetaldehyde (R06171, EC 4.1.2.48). Catalysed by threonine aldolase: ltaA.
- (R,R)-Tartaric acid <=> 2-Hydroxy-3-oxosuccinate. (R,R)-Tartaric acid + NAD+ <=> 2-Hydroxy-3-oxosuccinate + NADH + H+ (R06180, EC 1.1.1.93). Catalysed by tartrate dehydrogenase/decarboxylase / D-malate dehydrogenase: DSCO28_57860.
- 1-(1-Alkenyl)-sn-glycero-3-phosphoethanolamine <=> O-1-Alk-1-enyl-2-acyl-sn-glycero-3-phosphoethanolamine. O-1-Alk-1-enyl-2-acyl-sn-glycero-3-phosphoethanolamine + H2O <=> 1-(1-Alkenyl)-sn-glycero-3-phosphoethanolamine + Carboxylate (R07379, EC 3.1.1.4). Catalysed by phospholipase A1/A2: DSCO28_14900, DSCO28_32560, DSCO28_49310.
- (S)-2-Aminobutanoate <=> 2-Oxobutanoate. (S)-2-Aminobutanoate + 2-Oxoglutarate <=> 2-Oxobutanoate + L-Glutamate (R10991, EC 2.6.1.42). Catalysed by branched-chain amino acid aminotransferase: ilvE, ilvK.
- H. pylori KDO2-lipid IVA <=> Stearoyl-KDO2-lipid IVA. Octadecanoyl-[acyl-carrier protein] + H. pylori KDO2-lipid IVA <=> Stearoyl-KDO2-lipid IVA + Acyl-carrier protein (R12193, EC 2.3.1.-). Catalysed by Kdo2-lipid IVA lauroyltransferase/acyltransferase: waaM.
- Acyl-[acyl-carrier protein] + Malonyl-[acyl-carrier protein] <=> 3-Oxoacyl-[acyl-carrier protein] + CO2 + Acyl-carrier protein (R02768, EC 2.3.1.179, 2.3.1.41). Catalysed by 3-oxoacyl-[acyl-carrier-protein] synthase I: DSCO28_21730; 3-oxoacyl-[acyl-carrier-protein] synthase II: fabF_1, DSCO28_21800, fabF-2, fabF_2.

Other genes on the map
- fixN (DSCO28_34080): cytochrome c oxidase, cbb3-type subunit I [K00404; EC 7.1.1.9]
- DSCO28_34090: hypothetical protein [K00405]
- DSCO28_38660: plasma-membrane proton-efflux P-type ATPase [K01535; EC 7.1.2.1]
- atpB_1 (DSCO28_43140): ATP synthase subunit a [K02108]
- atpB_2 (DSCO28_63790): ATP synthase subunit a [K02108]
- atpB_3 (DSCO28_72330): ATP synthase subunit a [K02108]
- atpF_1 (DSCO28_43100): ATP synthase subunit b [K02109]
- DSCO28_43110: hypothetical protein [K02109]
- atpF_2 (DSCO28_62140): ATP synthase subunit b [K02109]
- DSCO28_62150: hypothetical protein [K02109]
- DSCO28_43120: hypothetical protein [K02110]
- DSCO28_43130: hypothetical protein [K02110]
- DSCO28_63800: ATP synthase subunit c [K02110]
- DSCO28_72340: hypothetical protein [K02110]
- atpA (DSCO28_62170): ATP synthase subunit alpha [K02111; EC 7.1.2.2, 7.2.2.1]
- DSCO28_63820: alternate F1F0 ATPase, F1 subunit alpha [K02111; EC 7.1.2.2, 7.2.2.1]
- atpD (DSCO28_62190): ATP synthase subunit beta [K02112; EC 7.1.2.2, 7.2.2.1]
- DSCO28_63750: ATP synthase subunit beta [K02112; EC 7.1.2.2, 7.2.2.1]
- atpH (DSCO28_62160): ATP synthase subunit delta [K02113]
- atpC_1 (DSCO28_62200): ATP synthase epsilon chain [K02114]
- atpC_2 (DSCO28_63760): F0F1 ATP synthase subunit epsilon [K02114]
- atpG_1 (DSCO28_62180): ATP synthase gamma chain [K02115]
- atpG_2 (DSCO28_63830): ATP synthase subunit gamma [K02115]
- waaG (DSCO28_11450): UDP-glucose--(heptosyl) LPS alpha 1,3-glucosyltransferase WaaG [K02844; EC 2.4.1.-]
- waaP (DSCO28_11460): lipopolysaccharide core heptose(I) kinase [K02848; EC 2.7.1.235]
- ftsI (DSCO28_35250): penicillin-binding protein [K03587; EC 3.4.16.4]
- mtgA (DSCO28_20050): monofunctional biosynthetic peptidoglycan transglycosylase [K03814; EC 2.4.99.28]
- DSCO28_27080: hypothetical protein [K05364]
- mrcB (DSCO28_53540): penicillin-binding protein 1B [K05365; EC 2.4.99.28, 3.4.16.4]
- DSCO28_45540: penicillin-binding protein [K05366; EC 2.4.99.28, 3.4.16.4]
- DSCO28_44240: penicillin-binding protein 1C [K05367; EC 2.4.99.28]
- mrdA (DSCO28_62110): penicillin-binding protein 2 [K05515; EC 3.4.16.4]
- DSCO28_30170: hypothetical protein [K07259; EC 3.4.16.4, 3.4.21.-]
- DSCO28_54530: hypothetical protein [K08738]
- DSCO28_64830: penicillin-binding protein [K21464; EC 2.4.99.28, 3.4.16.4]
- DSCO28_62070: esterase [K21469; EC 3.4.16.4]
- DSCO28_00210: hypothetical protein [K29040; EC 4.1.99.11]
- DSCO28_65250: hypothetical protein [K29040; EC 4.1.99.11]
- DSCO28_00230: hypothetical protein [K29041; EC 4.1.99.11]
- DSCO28_65230: hypothetical protein [K29041; EC 4.1.99.11]

Modules complete in this genome
- Lysine biosynthesis, DAP aminotransferase pathway, aspartate => lysine (M00527)
- Valine/isoleucine biosynthesis, pyruvate => valine / 2-oxobutanoate => isoleucine (M00019)
- Serine biosynthesis, glycerate-3P => serine (M00020)
- Cysteine biosynthesis, serine => cysteine (M00021)
- Shikimate pathway, phosphoenolpyruvate + erythrose-4P => chorismate (M00022)
- Tryptophan biosynthesis, chorismate => tryptophan (M00023)
- GABA (gamma-Aminobutyrate) shunt (M00027)
- C10-C20 isoprenoid biosynthesis, bacteria (M00364)
- Histidine biosynthesis, PRPP => histidine (M00026)
- Ornithine biosynthesis, glutamate => ornithine (M00028)
- Adenine ribonucleotide biosynthesis, IMP => ADP,ATP (M00049)
- Guanine ribonucleotide biosynthesis, IMP => GDP,GTP (M00050)
- Pyrimidine ribonucleotide biosynthesis, UMP => UDP/UTP,CDP/CTP (M00052)
- beta-Oxidation, acyl-CoA synthesis (M00086)
- CMP-KDO biosynthesis, ribulose-5P => CMP-KDO (M00063)
- C1-unit interconversion, prokaryotes (M00140)
- Histidine degradation, histidine => N-formiminoglutamate => glutamate (M00045)
- Citrate cycle, first carbon oxidation, oxaloacetate => 2-oxoglutarate (M00010)
- Citrate cycle, second carbon oxidation, 2-oxoglutarate => oxaloacetate (M00011)
- Glycolysis, core module involving three-carbon compounds (M00002)
- PRPP biosynthesis, ribose-5P => PRPP (M00005)
- Toluene degradation, anaerobic, toluene => benzoyl-CoA (M00418)
- NAD biosynthesis, aspartate => quinolinate => NAD (M00115)
- Reductive acetyl-CoA pathway (Wood-Ljungdahl pathway) (M00377)
- Pentose phosphate pathway, non-oxidative phase, fructose-6P => ribose-5P (M00007)
- Citrate cycle (TCA cycle, Krebs cycle) (M00009)
- Proline biosynthesis, glutamate => proline (M00015)
- Threonine biosynthesis, aspartate => homoserine => threonine (M00018)
- Coenzyme A biosynthesis, pantothenate => CoA (M00120)
- Glycine cleavage system (M00621)
- F-type ATPase, prokaryotes and chloroplasts (M00157)
- Leucine biosynthesis, 2-oxoisovalerate => 2-oxoisocaproate (M00432)
- Dissimilatory sulfate reduction, sulfate => H2S (M00596)
- Pyruvate oxidation, pyruvate => acetyl-CoA (M00307)
- Phosphatidylethanolamine (PE) biosynthesis, PA => PS => PE (M00093)
- Nitrogen fixation, nitrogen => ammonia (M00175)
- Arginine biosynthesis, ornithine => arginine (M00844)
- Heme biosynthesis, archaea, siroheme => heme (M00847)
- dTDP-L-Rha biosynthesis, Glc-1P => dTDP-L-Rha (M00793)
- Glycogen biosynthesis, glucose-1P => glycogen/starch (M00854)
- Lipoic acid biosynthesis, plants and bacteria, octanoyl-ACP => dihydrolipoyl-E2/H (M00881)
- Proline degradation, proline => glutamate (M00970)
- Proline metabolism (M00972)
- UDP-GlcNAc biosynthesis, prokaryotes, Fru-6P => UDP-GlcNAc (M00909)
- Adenine ribonucleotide degradation, AMP => Urate (M00958)
- Pyridoxal phosphate biosynthesis, R5P + glyceraldehyde-3P + glutamine => pyridoxal-P (M00916)
- Thiamine salvage pathway, HMP/HET => TMP (M00899)
- UDP-MurNAc biosynthesis, Fru-6P => UDP-MurNAc (M00995)
- GDP-L-Fuc biosynthesis, GDP-Man => GDP-L-Fuc (M01016)
- UDP-GalNAcA biosynthesis, UDP-GlcNAc => UDP-GalNAcA (M01036)
- UDP-GlcA/GalA biosynthesis, UDP-Glc => UDP-GlcA => UDP-GalA (M00999)
- GDP-D-Rha biosynthesis, GDP-Man => GDP-D-Rha (M01018)

Related pathways
- Glycolysis / Gluconeogenesis; Citrate cycle (TCA cycle); Pentose phosphate pathway; Pentose and glucuronate interconversions; Fructose and mannose metabolism; Galactose metabolism; Ascorbate and aldarate metabolism; Fatty acid biosynthesis; Fatty acid degradation; Ubiquinone and other terpenoid-quinone biosynthesis; Oxidative phosphorylation; Arginine biosynthesis; Purine metabolism; Pyrimidine metabolism; Alanine, aspartate and glutamate metabolism; Glycine, serine and threonine metabolism; Monobactam biosynthesis; Cysteine and methionine metabolism; Valine, leucine and isoleucine degradation; Valine, leucine and isoleucine biosynthesis; Lysine biosynthesis; Lysine degradation; Arginine and proline metabolism; Carbapenem biosynthesis; Histidine metabolism; Tyrosine metabolism; Phenylalanine metabolism; Benzoate degradation; Tryptophan metabolism; Phenylalanine, tyrosine and tryptophan biosynthesis; Novobiocin biosynthesis; Phenazine biosynthesis; beta-Alanine metabolism; Taurine and hypotaurine metabolism; Selenocompound metabolism; Cyanoamino acid metabolism; D-Amino acid metabolism; Glutathione metabolism; Starch and sucrose metabolism; Amino sugar and nucleotide sugar metabolism; Streptomycin biosynthesis; Polyketide sugar unit biosynthesis; Acarbose and validamycin biosynthesis; Lipopolysaccharide biosynthesis; O-Antigen nucleotide sugar biosynthesis; Exopolysaccharide biosynthesis; Peptidoglycan biosynthesis; Teichoic acid biosynthesis; Glycerolipid metabolism; Inositol phosphate metabolism; Glycerophospholipid metabolism; Ether lipid metabolism; alpha-Linolenic acid metabolism; Pyruvate metabolism; Toluene degradation; Chloroalkane and chloroalkene degradation; Naphthalene degradation; Aminobenzoate degradation; Glyoxylate and dicarboxylate metabolism; Nitrotoluene degradation; Propanoate metabolism; Styrene degradation; Butanoate metabolism; C5-Branched dibasic acid metabolism; One carbon pool by folate; Methane metabolism; Carbon fixation by Calvin cycle; Other carbon fixation pathways; Thiamine metabolism; Riboflavin metabolism; Vitamin B6 metabolism; Nicotinate and nicotinamide metabolism; Pantothenate and CoA biosynthesis; Biotin metabolism; Lipoic acid metabolism; Folate biosynthesis; Porphyrin metabolism; Terpenoid backbone biosynthesis; Limonene degradation; Pinene, camphor and geraniol degradation; Nitrogen metabolism; Sulfur metabolism; Biosynthesis of various plant secondary metabolites; Biosynthesis of unsaturated fatty acids; Biosynthesis of siderophore group nonribosomal peptides
